One subsystem of ec3HP (hongzhonglu/Unified_Yeast_GEMs_Database), a genome-scale metabolic model of Saccharomyces cerevisiae S288C: 3169 reactions and 381 genes (part 6 of 18).
The model file names no subsystems; reactions are grouped by the subsystem or pathway that their identifiers have in BiGG, VMH, KEGG or MetaCyc, so a group may be only a fragment of its pathway.

967. MIPC transport
   mannosylinositol phosphorylceramide B' (C26) [Golgi] -> mannosylinositol phosphorylceramide B' (C26) [endoplasmic reticulum]

968. MIPC transport (reversible)
   mannosylinositol phosphorylceramide B' (C26) [endoplasmic reticulum] -> mannosylinositol phosphorylceramide B' (C26) [Golgi]

969. inositolphosphotransferase (PI (1-16:0, 2-16:1) MIPC-B' (C26)) (No1)
   mannosylinositol phosphorylceramide B' (C26) [Golgi] + 1-phosphatidyl-1D-myo-inositol (1-16:0, 2-16:1) [Golgi membrane] + 2.81436e-07 prot_P38954 [cytoplasm] -> inositol phosphomannosylinositol phosphoceramide B' (C26) [Golgi] + diglyceride (1-16:0, 2-16:1) [Golgi membrane]
   Genes: IPT1 [YDR072C]

970. inositol phosphomannosylinositol phosphoceramide B' (C26) [Golgi] SLIME rxn
   inositol phosphomannosylinositol phosphoceramide B' (C26) [Golgi] -> 1.34258 inositol phosphomannosylinositol phosphoceramide backbone [Golgi] + 0.284483 C18:0 chain [cytoplasm] + 0.396698 C26:0 chain [cytoplasm]

971. M(IP)2C transport
   inositol phosphomannosylinositol phosphoceramide B' (C26) [Golgi] -> inositol phosphomannosylinositol phosphoceramide B' (C26) [endoplasmic reticulum]

972. M(IP)2C transport (reversible)
   inositol phosphomannosylinositol phosphoceramide B' (C26) [endoplasmic reticulum] -> inositol phosphomannosylinositol phosphoceramide B' (C26) [Golgi]

973. inositolphosphotransferase (PI (1-16:1, 2-16:1) MIPC-B' (C26)) (No1)
   mannosylinositol phosphorylceramide B' (C26) [Golgi] + 1-phosphatidyl-1D-myo-inositol (1-16:1, 2-16:1) [Golgi membrane] + 2.81436e-07 prot_P38954 [cytoplasm] -> inositol phosphomannosylinositol phosphoceramide B' (C26) [Golgi] + diglyceride (1-16:1, 2-16:1) [Golgi membrane]
   Genes: IPT1 [YDR072C]

974. inositolphosphotransferase (PI (1-18:0, 2-16:1) MIPC-B' (C26)) (No1)
   mannosylinositol phosphorylceramide B' (C26) [Golgi] + 1-phosphatidyl-1D-myo-inositol (1-18:0, 2-16:1) [Golgi membrane] + 2.81436e-07 prot_P38954 [cytoplasm] -> inositol phosphomannosylinositol phosphoceramide B' (C26) [Golgi] + diglyceride (1-18:0, 2-16:1) [Golgi membrane]
   Genes: IPT1 [YDR072C]

975. inositolphosphotransferase (PI (1-18:1, 2-16:1) MIPC-B' (C26)) (No1)
   mannosylinositol phosphorylceramide B' (C26) [Golgi] + 1-phosphatidyl-1D-myo-inositol (1-18:1, 2-16:1) [Golgi membrane] + 2.81436e-07 prot_P38954 [cytoplasm] -> inositol phosphomannosylinositol phosphoceramide B' (C26) [Golgi] + diglyceride (1-18:1, 2-16:1) [Golgi membrane]
   Genes: IPT1 [YDR072C]

976. inositolphosphotransferase (PI (1-16:0, 2-18:1) MIPC-B' (C26)) (No1)
   mannosylinositol phosphorylceramide B' (C26) [Golgi] + 1-phosphatidyl-1D-myo-inositol (1-16:0, 2-18:1) [Golgi membrane] + 2.81436e-07 prot_P38954 [cytoplasm] -> inositol phosphomannosylinositol phosphoceramide B' (C26) [Golgi] + diglyceride (1-16:0, 2-18:1) [Golgi membrane]
   Genes: IPT1 [YDR072C]

977. inositolphosphotransferase (PI (1-16:1, 2-18:1) MIPC-B' (C26)) (No1)
   mannosylinositol phosphorylceramide B' (C26) [Golgi] + 1-phosphatidyl-1D-myo-inositol (1-16:1, 2-18:1) [Golgi membrane] + 2.81436e-07 prot_P38954 [cytoplasm] -> inositol phosphomannosylinositol phosphoceramide B' (C26) [Golgi] + diglyceride (1-16:1, 2-18:1) [Golgi membrane]
   Genes: IPT1 [YDR072C]

978. inositolphosphotransferase (PI (1-18:0, 2-18:1) MIPC-B' (C26)) (No1)
   mannosylinositol phosphorylceramide B' (C26) [Golgi] + 1-phosphatidyl-1D-myo-inositol (1-18:0, 2-18:1) [Golgi membrane] + 2.81436e-07 prot_P38954 [cytoplasm] -> inositol phosphomannosylinositol phosphoceramide B' (C26) [Golgi] + diglyceride (1-18:0, 2-18:1) [Golgi membrane]
   Genes: IPT1 [YDR072C]

979. inositolphosphotransferase (PI (1-18:1, 2-18:1) MIPC-B' (C26)) (No1)
   mannosylinositol phosphorylceramide B' (C26) [Golgi] + 1-phosphatidyl-1D-myo-inositol (1-18:1, 2-18:1) [Golgi membrane] + 2.81436e-07 prot_P38954 [cytoplasm] -> inositol phosphomannosylinositol phosphoceramide B' (C26) [Golgi] + diglyceride (1-18:1, 2-18:1) [Golgi membrane]
   Genes: IPT1 [YDR072C]

980. MIPC synthase (No2)
   3.91788e-06 prot_P35206 [cytoplasm] + 3.91788e-06 prot_P33300 [cytoplasm] + pmet_r_0750 [Golgi] -> GDP [Golgi] + mannosylinositol phosphorylceramide B' (C26) [Golgi]
   Genes: CSG2 [YBR036C] and SUR1 [YPL057C]

981. MIPC synthase (No1)
   0.00298686 prot_P35206 [cytoplasm] + 0.00298686 prot_P38287 [cytoplasm] + pmet_r_0751 [Golgi] -> GDP [Golgi] + mannosylinositol phosphorylceramide B (C24) [Golgi]
   Genes: CSG2 [YBR036C] and CSH1 [YBR161W]

982. mannosylinositol phosphorylceramide B (C24) [Golgi] SLIME rxn
   mannosylinositol phosphorylceramide B (C24) [Golgi] -> 1.07241 mannosylinositol phosphorylceramide backbone [Golgi] + 0.284483 C18:0 chain [cytoplasm] + 0.368644 C24:0 chain [cytoplasm]

983. MIPC transport
   mannosylinositol phosphorylceramide B (C24) [Golgi] -> mannosylinositol phosphorylceramide B (C24) [endoplasmic reticulum]

984. MIPC transport (reversible)
   mannosylinositol phosphorylceramide B (C24) [endoplasmic reticulum] -> mannosylinositol phosphorylceramide B (C24) [Golgi]

985. inositolphosphotransferase (PI (1-16:0, 2-16:1) MIPC-B (C24)) (No1)
   mannosylinositol phosphorylceramide B (C24) [Golgi] + 1-phosphatidyl-1D-myo-inositol (1-16:0, 2-16:1) [Golgi membrane] + 2.81436e-07 prot_P38954 [cytoplasm] -> inositol phosphomannosylinositol phosphoceramide B (C24) [Golgi] + diglyceride (1-16:0, 2-16:1) [Golgi membrane]
   Genes: IPT1 [YDR072C]

986. inositol phosphomannosylinositol phosphoceramide B (C24) [Golgi] SLIME rxn
   inositol phosphomannosylinositol phosphoceramide B (C24) [Golgi] -> 1.31453 inositol phosphomannosylinositol phosphoceramide backbone [Golgi] + 0.284483 C18:0 chain [cytoplasm] + 0.368644 C24:0 chain [cytoplasm]

987. M(IP)2C transport
   inositol phosphomannosylinositol phosphoceramide B (C24) [Golgi] -> inositol phosphomannosylinositol phosphoceramide B (C24) [endoplasmic reticulum]

988. M(IP)2C transport (reversible)
   inositol phosphomannosylinositol phosphoceramide B (C24) [endoplasmic reticulum] -> inositol phosphomannosylinositol phosphoceramide B (C24) [Golgi]

989. inositolphosphotransferase (PI (1-16:1, 2-16:1) MIPC-B (C24)) (No1)
   mannosylinositol phosphorylceramide B (C24) [Golgi] + 1-phosphatidyl-1D-myo-inositol (1-16:1, 2-16:1) [Golgi membrane] + 2.81436e-07 prot_P38954 [cytoplasm] -> inositol phosphomannosylinositol phosphoceramide B (C24) [Golgi] + diglyceride (1-16:1, 2-16:1) [Golgi membrane]
   Genes: IPT1 [YDR072C]

990. inositolphosphotransferase (PI (1-18:0, 2-16:1) MIPC-B (C24)) (No1)
   mannosylinositol phosphorylceramide B (C24) [Golgi] + 1-phosphatidyl-1D-myo-inositol (1-18:0, 2-16:1) [Golgi membrane] + 2.81436e-07 prot_P38954 [cytoplasm] -> inositol phosphomannosylinositol phosphoceramide B (C24) [Golgi] + diglyceride (1-18:0, 2-16:1) [Golgi membrane]
   Genes: IPT1 [YDR072C]

991. inositolphosphotransferase (PI (1-18:1, 2-16:1) MIPC-B (C24)) (No1)
   mannosylinositol phosphorylceramide B (C24) [Golgi] + 1-phosphatidyl-1D-myo-inositol (1-18:1, 2-16:1) [Golgi membrane] + 2.81436e-07 prot_P38954 [cytoplasm] -> inositol phosphomannosylinositol phosphoceramide B (C24) [Golgi] + diglyceride (1-18:1, 2-16:1) [Golgi membrane]
   Genes: IPT1 [YDR072C]

992. inositolphosphotransferase (PI (1-16:0, 2-18:1) MIPC-B (C24)) (No1)
   mannosylinositol phosphorylceramide B (C24) [Golgi] + 1-phosphatidyl-1D-myo-inositol (1-16:0, 2-18:1) [Golgi membrane] + 2.81436e-07 prot_P38954 [cytoplasm] -> inositol phosphomannosylinositol phosphoceramide B (C24) [Golgi] + diglyceride (1-16:0, 2-18:1) [Golgi membrane]
   Genes: IPT1 [YDR072C]

993. inositolphosphotransferase (PI (1-16:1, 2-18:1) MIPC-B (C24)) (No1)
   mannosylinositol phosphorylceramide B (C24) [Golgi] + 1-phosphatidyl-1D-myo-inositol (1-16:1, 2-18:1) [Golgi membrane] + 2.81436e-07 prot_P38954 [cytoplasm] -> inositol phosphomannosylinositol phosphoceramide B (C24) [Golgi] + diglyceride (1-16:1, 2-18:1) [Golgi membrane]
   Genes: IPT1 [YDR072C]

994. inositolphosphotransferase (PI (1-18:0, 2-18:1) MIPC-B (C24)) (No1)
   mannosylinositol phosphorylceramide B (C24) [Golgi] + 1-phosphatidyl-1D-myo-inositol (1-18:0, 2-18:1) [Golgi membrane] + 2.81436e-07 prot_P38954 [cytoplasm] -> inositol phosphomannosylinositol phosphoceramide B (C24) [Golgi] + diglyceride (1-18:0, 2-18:1) [Golgi membrane]
   Genes: IPT1 [YDR072C]

995. inositolphosphotransferase (PI (1-18:1, 2-18:1) MIPC-B (C24)) (No1)
   mannosylinositol phosphorylceramide B (C24) [Golgi] + 1-phosphatidyl-1D-myo-inositol (1-18:1, 2-18:1) [Golgi membrane] + 2.81436e-07 prot_P38954 [cytoplasm] -> inositol phosphomannosylinositol phosphoceramide B (C24) [Golgi] + diglyceride (1-18:1, 2-18:1) [Golgi membrane]
   Genes: IPT1 [YDR072C]

996. MIPC synthase (No2)
   3.91788e-06 prot_P35206 [cytoplasm] + 3.91788e-06 prot_P33300 [cytoplasm] + pmet_r_0751 [Golgi] -> GDP [Golgi] + mannosylinositol phosphorylceramide B (C24) [Golgi]
   Genes: CSG2 [YBR036C] and SUR1 [YPL057C]

997. MIPC synthase (No1)
   0.00298686 prot_P35206 [cytoplasm] + 0.00298686 prot_P38287 [cytoplasm] + pmet_r_0752 [Golgi] -> GDP [Golgi] + mannosylinositol phosphorylceramide B (C26) [Golgi]
   Genes: CSG2 [YBR036C] and CSH1 [YBR161W]

998. mannosylinositol phosphorylceramide B (C26) [Golgi] SLIME rxn
   mannosylinositol phosphorylceramide B (C26) [Golgi] -> 1.10046 mannosylinositol phosphorylceramide backbone [Golgi] + 0.284483 C18:0 chain [cytoplasm] + 0.396698 C26:0 chain [cytoplasm]

999. MIPC transport
   mannosylinositol phosphorylceramide B (C26) [Golgi] -> mannosylinositol phosphorylceramide B (C26) [endoplasmic reticulum]

1000. MIPC transport (reversible)
   mannosylinositol phosphorylceramide B (C26) [endoplasmic reticulum] -> mannosylinositol phosphorylceramide B (C26) [Golgi]

1001. inositolphosphotransferase (PI (1-16:0, 2-16:1) MIPC-B (C26)) (No1)
   mannosylinositol phosphorylceramide B (C26) [Golgi] + 1-phosphatidyl-1D-myo-inositol (1-16:0, 2-16:1) [Golgi membrane] + 2.81436e-07 prot_P38954 [cytoplasm] -> inositol phosphomannosylinositol phosphoceramide B (C26) [Golgi] + diglyceride (1-16:0, 2-16:1) [Golgi membrane]
   Genes: IPT1 [YDR072C]

1002. inositol phosphomannosylinositol phosphoceramide B (C26) [Golgi] SLIME rxn
   inositol phosphomannosylinositol phosphoceramide B (C26) [Golgi] -> 1.34258 inositol phosphomannosylinositol phosphoceramide backbone [Golgi] + 0.284483 C18:0 chain [cytoplasm] + 0.396698 C26:0 chain [cytoplasm]

1003. M(IP)2C transport
   inositol phosphomannosylinositol phosphoceramide B (C26) [Golgi] -> inositol phosphomannosylinositol phosphoceramide B (C26) [endoplasmic reticulum]

1004. M(IP)2C transport (reversible)
   inositol phosphomannosylinositol phosphoceramide B (C26) [endoplasmic reticulum] -> inositol phosphomannosylinositol phosphoceramide B (C26) [Golgi]

1005. inositolphosphotransferase (PI (1-16:1, 2-16:1) MIPC-B (C26)) (No1)
   mannosylinositol phosphorylceramide B (C26) [Golgi] + 1-phosphatidyl-1D-myo-inositol (1-16:1, 2-16:1) [Golgi membrane] + 2.81436e-07 prot_P38954 [cytoplasm] -> inositol phosphomannosylinositol phosphoceramide B (C26) [Golgi] + diglyceride (1-16:1, 2-16:1) [Golgi membrane]
   Genes: IPT1 [YDR072C]

1006. inositolphosphotransferase (PI (1-18:0, 2-16:1) MIPC-B (C26)) (No1)
   mannosylinositol phosphorylceramide B (C26) [Golgi] + 1-phosphatidyl-1D-myo-inositol (1-18:0, 2-16:1) [Golgi membrane] + 2.81436e-07 prot_P38954 [cytoplasm] -> inositol phosphomannosylinositol phosphoceramide B (C26) [Golgi] + diglyceride (1-18:0, 2-16:1) [Golgi membrane]
   Genes: IPT1 [YDR072C]

1007. inositolphosphotransferase (PI (1-18:1, 2-16:1) MIPC-B (C26)) (No1)
   mannosylinositol phosphorylceramide B (C26) [Golgi] + 1-phosphatidyl-1D-myo-inositol (1-18:1, 2-16:1) [Golgi membrane] + 2.81436e-07 prot_P38954 [cytoplasm] -> inositol phosphomannosylinositol phosphoceramide B (C26) [Golgi] + diglyceride (1-18:1, 2-16:1) [Golgi membrane]
   Genes: IPT1 [YDR072C]

1008. inositolphosphotransferase (PI (1-16:0, 2-18:1) MIPC-B (C26)) (No1)
   mannosylinositol phosphorylceramide B (C26) [Golgi] + 1-phosphatidyl-1D-myo-inositol (1-16:0, 2-18:1) [Golgi membrane] + 2.81436e-07 prot_P38954 [cytoplasm] -> inositol phosphomannosylinositol phosphoceramide B (C26) [Golgi] + diglyceride (1-16:0, 2-18:1) [Golgi membrane]
   Genes: IPT1 [YDR072C]

1009. inositolphosphotransferase (PI (1-16:1, 2-18:1) MIPC-B (C26)) (No1)
   mannosylinositol phosphorylceramide B (C26) [Golgi] + 1-phosphatidyl-1D-myo-inositol (1-16:1, 2-18:1) [Golgi membrane] + 2.81436e-07 prot_P38954 [cytoplasm] -> inositol phosphomannosylinositol phosphoceramide B (C26) [Golgi] + diglyceride (1-16:1, 2-18:1) [Golgi membrane]
   Genes: IPT1 [YDR072C]

1010. inositolphosphotransferase (PI (1-18:0, 2-18:1) MIPC-B (C26)) (No1)
   mannosylinositol phosphorylceramide B (C26) [Golgi] + 1-phosphatidyl-1D-myo-inositol (1-18:0, 2-18:1) [Golgi membrane] + 2.81436e-07 prot_P38954 [cytoplasm] -> inositol phosphomannosylinositol phosphoceramide B (C26) [Golgi] + diglyceride (1-18:0, 2-18:1) [Golgi membrane]
   Genes: IPT1 [YDR072C]

1011. inositolphosphotransferase (PI (1-18:1, 2-18:1) MIPC-B (C26)) (No1)
   mannosylinositol phosphorylceramide B (C26) [Golgi] + 1-phosphatidyl-1D-myo-inositol (1-18:1, 2-18:1) [Golgi membrane] + 2.81436e-07 prot_P38954 [cytoplasm] -> inositol phosphomannosylinositol phosphoceramide B (C26) [Golgi] + diglyceride (1-18:1, 2-18:1) [Golgi membrane]
   Genes: IPT1 [YDR072C]

1012. MIPC synthase (No2)
   3.91788e-06 prot_P35206 [cytoplasm] + 3.91788e-06 prot_P33300 [cytoplasm] + pmet_r_0752 [Golgi] -> GDP [Golgi] + mannosylinositol phosphorylceramide B (C26) [Golgi]
   Genes: CSG2 [YBR036C] and SUR1 [YPL057C]

1013. MIPC synthase (No1)
   0.00298686 prot_P35206 [cytoplasm] + 0.00298686 prot_P38287 [cytoplasm] + pmet_r_0753 [Golgi] -> GDP [Golgi] + mannosylinositol phosphorylceramide C (C24) [Golgi]
   Genes: CSG2 [YBR036C] and CSH1 [YBR161W]

1014. mannosylinositol phosphorylceramide C (C24) [Golgi] SLIME rxn
   mannosylinositol phosphorylceramide C (C24) [Golgi] -> 1.08841 mannosylinositol phosphorylceramide backbone [Golgi] + 0.284483 C18:0 chain [cytoplasm] + 0.368644 C24:0 chain [cytoplasm]

1015. MIPC transport
   mannosylinositol phosphorylceramide C (C24) [Golgi] -> mannosylinositol phosphorylceramide C (C24) [endoplasmic reticulum]

1016. MIPC transport (reversible)
   mannosylinositol phosphorylceramide C (C24) [endoplasmic reticulum] -> mannosylinositol phosphorylceramide C (C24) [Golgi]

1017. inositolphosphotransferase (PI (1-16:0, 2-16:1) MIPC-C (C24)) (No1)
   mannosylinositol phosphorylceramide C (C24) [Golgi] + 1-phosphatidyl-1D-myo-inositol (1-16:0, 2-16:1) [Golgi membrane] + 2.81436e-07 prot_P38954 [cytoplasm] -> inositol phosphomannosylinositol phosphoceramide C (C24) [Golgi] + diglyceride (1-16:0, 2-16:1) [Golgi membrane]
   Genes: IPT1 [YDR072C]

1018. inositol phosphomannosylinositol phosphoceramide C (C24) [Golgi] SLIME rxn
   inositol phosphomannosylinositol phosphoceramide C (C24) [Golgi] -> 1.33053 inositol phosphomannosylinositol phosphoceramide backbone [Golgi] + 0.284483 C18:0 chain [cytoplasm] + 0.368644 C24:0 chain [cytoplasm]

1019. M(IP)2C transport
   inositol phosphomannosylinositol phosphoceramide C (C24) [Golgi] -> inositol phosphomannosylinositol phosphoceramide C (C24) [endoplasmic reticulum]

1020. M(IP)2C transport (reversible)
   inositol phosphomannosylinositol phosphoceramide C (C24) [endoplasmic reticulum] -> inositol phosphomannosylinositol phosphoceramide C (C24) [Golgi]

1021. inositolphosphotransferase (PI (1-16:1, 2-16:1) MIPC-C (C24)) (No1)
   mannosylinositol phosphorylceramide C (C24) [Golgi] + 1-phosphatidyl-1D-myo-inositol (1-16:1, 2-16:1) [Golgi membrane] + 2.81436e-07 prot_P38954 [cytoplasm] -> inositol phosphomannosylinositol phosphoceramide C (C24) [Golgi] + diglyceride (1-16:1, 2-16:1) [Golgi membrane]
   Genes: IPT1 [YDR072C]

1022. inositolphosphotransferase (PI (1-18:0, 2-16:1) MIPC-C (C24)) (No1)
   mannosylinositol phosphorylceramide C (C24) [Golgi] + 1-phosphatidyl-1D-myo-inositol (1-18:0, 2-16:1) [Golgi membrane] + 2.81436e-07 prot_P38954 [cytoplasm] -> inositol phosphomannosylinositol phosphoceramide C (C24) [Golgi] + diglyceride (1-18:0, 2-16:1) [Golgi membrane]
   Genes: IPT1 [YDR072C]

1023. inositolphosphotransferase (PI (1-18:1, 2-16:1) MIPC-C (C24)) (No1)
   mannosylinositol phosphorylceramide C (C24) [Golgi] + 1-phosphatidyl-1D-myo-inositol (1-18:1, 2-16:1) [Golgi membrane] + 2.81436e-07 prot_P38954 [cytoplasm] -> inositol phosphomannosylinositol phosphoceramide C (C24) [Golgi] + diglyceride (1-18:1, 2-16:1) [Golgi membrane]
   Genes: IPT1 [YDR072C]

1024. inositolphosphotransferase (PI (1-16:0, 2-18:1) MIPC-C (C24)) (No1)
   mannosylinositol phosphorylceramide C (C24) [Golgi] + 1-phosphatidyl-1D-myo-inositol (1-16:0, 2-18:1) [Golgi membrane] + 2.81436e-07 prot_P38954 [cytoplasm] -> inositol phosphomannosylinositol phosphoceramide C (C24) [Golgi] + diglyceride (1-16:0, 2-18:1) [Golgi membrane]
   Genes: IPT1 [YDR072C]

1025. inositolphosphotransferase (PI (1-16:1, 2-18:1) MIPC-C (C24)) (No1)
   mannosylinositol phosphorylceramide C (C24) [Golgi] + 1-phosphatidyl-1D-myo-inositol (1-16:1, 2-18:1) [Golgi membrane] + 2.81436e-07 prot_P38954 [cytoplasm] -> inositol phosphomannosylinositol phosphoceramide C (C24) [Golgi] + diglyceride (1-16:1, 2-18:1) [Golgi membrane]
   Genes: IPT1 [YDR072C]

1026. inositolphosphotransferase (PI (1-18:0, 2-18:1) MIPC-C (C24)) (No1)
   mannosylinositol phosphorylceramide C (C24) [Golgi] + 1-phosphatidyl-1D-myo-inositol (1-18:0, 2-18:1) [Golgi membrane] + 2.81436e-07 prot_P38954 [cytoplasm] -> inositol phosphomannosylinositol phosphoceramide C (C24) [Golgi] + diglyceride (1-18:0, 2-18:1) [Golgi membrane]
   Genes: IPT1 [YDR072C]

1027. inositolphosphotransferase (PI (1-18:1, 2-18:1) MIPC-C (C24)) (No1)
   mannosylinositol phosphorylceramide C (C24) [Golgi] + 1-phosphatidyl-1D-myo-inositol (1-18:1, 2-18:1) [Golgi membrane] + 2.81436e-07 prot_P38954 [cytoplasm] -> inositol phosphomannosylinositol phosphoceramide C (C24) [Golgi] + diglyceride (1-18:1, 2-18:1) [Golgi membrane]
   Genes: IPT1 [YDR072C]

1028. MIPC synthase (No2)
   3.91788e-06 prot_P35206 [cytoplasm] + 3.91788e-06 prot_P33300 [cytoplasm] + pmet_r_0753 [Golgi] -> GDP [Golgi] + mannosylinositol phosphorylceramide C (C24) [Golgi]
   Genes: CSG2 [YBR036C] and SUR1 [YPL057C]

1029. MIPC synthase (No1)
   0.00298686 prot_P35206 [cytoplasm] + 0.00298686 prot_P38287 [cytoplasm] + pmet_r_0754 [Golgi] -> GDP [Golgi] + mannosylinositol phosphorylceramide C (C26) [Golgi]
   Genes: CSG2 [YBR036C] and CSH1 [YBR161W]

1030. mannosylinositol phosphorylceramide C (C26) [Golgi] SLIME rxn
   mannosylinositol phosphorylceramide C (C26) [Golgi] -> 1.11646 mannosylinositol phosphorylceramide backbone [Golgi] + 0.284483 C18:0 chain [cytoplasm] + 0.396698 C26:0 chain [cytoplasm]

1031. MIPC transport
   mannosylinositol phosphorylceramide C (C26) [Golgi] -> mannosylinositol phosphorylceramide C (C26) [endoplasmic reticulum]

1032. MIPC transport (reversible)
   mannosylinositol phosphorylceramide C (C26) [endoplasmic reticulum] -> mannosylinositol phosphorylceramide C (C26) [Golgi]

1033. inositolphosphotransferase (PI (1-16:0, 2-16:1) MIPC-C (C26)) (No1)
   mannosylinositol phosphorylceramide C (C26) [Golgi] + 1-phosphatidyl-1D-myo-inositol (1-16:0, 2-16:1) [Golgi membrane] + 2.81436e-07 prot_P38954 [cytoplasm] -> inositol phosphomannosylinositol phosphoceramide C (C26) [Golgi] + diglyceride (1-16:0, 2-16:1) [Golgi membrane]
   Genes: IPT1 [YDR072C]

1034. inositol phosphomannosylinositol phosphoceramide C (C26) [Golgi] SLIME rxn
   inositol phosphomannosylinositol phosphoceramide C (C26) [Golgi] -> 1.35858 inositol phosphomannosylinositol phosphoceramide backbone [Golgi] + 0.284483 C18:0 chain [cytoplasm] + 0.396698 C26:0 chain [cytoplasm]

1035. M(IP)2C transport
   inositol phosphomannosylinositol phosphoceramide C (C26) [Golgi] -> inositol phosphomannosylinositol phosphoceramide C (C26) [endoplasmic reticulum]

1036. M(IP)2C transport (reversible)
   inositol phosphomannosylinositol phosphoceramide C (C26) [endoplasmic reticulum] -> inositol phosphomannosylinositol phosphoceramide C (C26) [Golgi]

1037. inositolphosphotransferase (PI (1-16:1, 2-16:1) MIPC-C (C26)) (No1)
   mannosylinositol phosphorylceramide C (C26) [Golgi] + 1-phosphatidyl-1D-myo-inositol (1-16:1, 2-16:1) [Golgi membrane] + 2.81436e-07 prot_P38954 [cytoplasm] -> inositol phosphomannosylinositol phosphoceramide C (C26) [Golgi] + diglyceride (1-16:1, 2-16:1) [Golgi membrane]
   Genes: IPT1 [YDR072C]

1038. inositolphosphotransferase (PI (1-18:0, 2-16:1) MIPC-C (C26)) (No1)
   mannosylinositol phosphorylceramide C (C26) [Golgi] + 1-phosphatidyl-1D-myo-inositol (1-18:0, 2-16:1) [Golgi membrane] + 2.81436e-07 prot_P38954 [cytoplasm] -> inositol phosphomannosylinositol phosphoceramide C (C26) [Golgi] + diglyceride (1-18:0, 2-16:1) [Golgi membrane]
   Genes: IPT1 [YDR072C]

1039. inositolphosphotransferase (PI (1-18:1, 2-16:1) MIPC-C (C26)) (No1)
   mannosylinositol phosphorylceramide C (C26) [Golgi] + 1-phosphatidyl-1D-myo-inositol (1-18:1, 2-16:1) [Golgi membrane] + 2.81436e-07 prot_P38954 [cytoplasm] -> inositol phosphomannosylinositol phosphoceramide C (C26) [Golgi] + diglyceride (1-18:1, 2-16:1) [Golgi membrane]
   Genes: IPT1 [YDR072C]

1040. inositolphosphotransferase (PI (1-16:0, 2-18:1) MIPC-C (C26)) (No1)
   mannosylinositol phosphorylceramide C (C26) [Golgi] + 1-phosphatidyl-1D-myo-inositol (1-16:0, 2-18:1) [Golgi membrane] + 2.81436e-07 prot_P38954 [cytoplasm] -> inositol phosphomannosylinositol phosphoceramide C (C26) [Golgi] + diglyceride (1-16:0, 2-18:1) [Golgi membrane]
   Genes: IPT1 [YDR072C]

1041. inositolphosphotransferase (PI (1-16:1, 2-18:1) MIPC-C (C26)) (No1)
   mannosylinositol phosphorylceramide C (C26) [Golgi] + 1-phosphatidyl-1D-myo-inositol (1-16:1, 2-18:1) [Golgi membrane] + 2.81436e-07 prot_P38954 [cytoplasm] -> inositol phosphomannosylinositol phosphoceramide C (C26) [Golgi] + diglyceride (1-16:1, 2-18:1) [Golgi membrane]
   Genes: IPT1 [YDR072C]

1042. inositolphosphotransferase (PI (1-18:0, 2-18:1) MIPC-C (C26)) (No1)
   mannosylinositol phosphorylceramide C (C26) [Golgi] + 1-phosphatidyl-1D-myo-inositol (1-18:0, 2-18:1) [Golgi membrane] + 2.81436e-07 prot_P38954 [cytoplasm] -> inositol phosphomannosylinositol phosphoceramide C (C26) [Golgi] + diglyceride (1-18:0, 2-18:1) [Golgi membrane]
   Genes: IPT1 [YDR072C]

1043. inositolphosphotransferase (PI (1-18:1, 2-18:1) MIPC-C (C26)) (No1)
   mannosylinositol phosphorylceramide C (C26) [Golgi] + 1-phosphatidyl-1D-myo-inositol (1-18:1, 2-18:1) [Golgi membrane] + 2.81436e-07 prot_P38954 [cytoplasm] -> inositol phosphomannosylinositol phosphoceramide C (C26) [Golgi] + diglyceride (1-18:1, 2-18:1) [Golgi membrane]
   Genes: IPT1 [YDR072C]

1044. MIPC synthase (No2)
   3.91788e-06 prot_P35206 [cytoplasm] + 3.91788e-06 prot_P33300 [cytoplasm] + pmet_r_0754 [Golgi] -> GDP [Golgi] + mannosylinositol phosphorylceramide C (C26) [Golgi]
   Genes: CSG2 [YBR036C] and SUR1 [YPL057C]

1045. MIPC synthase (No1)
   0.00298686 prot_P35206 [cytoplasm] + 0.00298686 prot_P38287 [cytoplasm] + pmet_r_0755 [Golgi] -> GDP [Golgi] + mannosylinositol phosphorylceramide D (C24) [Golgi]
   Genes: CSG2 [YBR036C] and CSH1 [YBR161W]

1046. mannosylinositol phosphorylceramide D (C24) [Golgi] SLIME rxn
   mannosylinositol phosphorylceramide D (C24) [Golgi] -> 1.1044 mannosylinositol phosphorylceramide backbone [Golgi] + 0.284483 C18:0 chain [cytoplasm] + 0.368644 C24:0 chain [cytoplasm]

1047. MIPC transport
   mannosylinositol phosphorylceramide D (C24) [Golgi] -> mannosylinositol phosphorylceramide D (C24) [endoplasmic reticulum]

1048. MIPC transport (reversible)
   mannosylinositol phosphorylceramide D (C24) [endoplasmic reticulum] -> mannosylinositol phosphorylceramide D (C24) [Golgi]

1049. inositolphosphotransferase (PI (1-16:0, 2-16:1) MIPC-D (C24)) (No1)
   mannosylinositol phosphorylceramide D (C24) [Golgi] + 1-phosphatidyl-1D-myo-inositol (1-16:0, 2-16:1) [Golgi membrane] + 2.81436e-07 prot_P38954 [cytoplasm] -> inositol phosphomannosylinositol phosphoceramide D (C24) [Golgi] + diglyceride (1-16:0, 2-16:1) [Golgi membrane]
   Genes: IPT1 [YDR072C]

1050. inositol phosphomannosylinositol phosphoceramide D (C24) [Golgi] SLIME rxn
   inositol phosphomannosylinositol phosphoceramide D (C24) [Golgi] -> 1.34653 inositol phosphomannosylinositol phosphoceramide backbone [Golgi] + 0.284483 C18:0 chain [cytoplasm] + 0.368644 C24:0 chain [cytoplasm]

1051. M(IP)2C transport
   inositol phosphomannosylinositol phosphoceramide D (C24) [Golgi] -> inositol phosphomannosylinositol phosphoceramide D (C24) [endoplasmic reticulum]

1052. M(IP)2C transport (reversible)
   inositol phosphomannosylinositol phosphoceramide D (C24) [endoplasmic reticulum] -> inositol phosphomannosylinositol phosphoceramide D (C24) [Golgi]

1053. inositolphosphotransferase (PI (1-16:1, 2-16:1) MIPC-D (C24)) (No1)
   mannosylinositol phosphorylceramide D (C24) [Golgi] + 1-phosphatidyl-1D-myo-inositol (1-16:1, 2-16:1) [Golgi membrane] + 2.81436e-07 prot_P38954 [cytoplasm] -> inositol phosphomannosylinositol phosphoceramide D (C24) [Golgi] + diglyceride (1-16:1, 2-16:1) [Golgi membrane]
   Genes: IPT1 [YDR072C]

1054. inositolphosphotransferase (PI (1-18:0, 2-16:1) MIPC-D (C24)) (No1)
   mannosylinositol phosphorylceramide D (C24) [Golgi] + 1-phosphatidyl-1D-myo-inositol (1-18:0, 2-16:1) [Golgi membrane] + 2.81436e-07 prot_P38954 [cytoplasm] -> inositol phosphomannosylinositol phosphoceramide D (C24) [Golgi] + diglyceride (1-18:0, 2-16:1) [Golgi membrane]
   Genes: IPT1 [YDR072C]

1055. inositolphosphotransferase (PI (1-18:1, 2-16:1) MIPC-D (C24)) (No1)
   mannosylinositol phosphorylceramide D (C24) [Golgi] + 1-phosphatidyl-1D-myo-inositol (1-18:1, 2-16:1) [Golgi membrane] + 2.81436e-07 prot_P38954 [cytoplasm] -> inositol phosphomannosylinositol phosphoceramide D (C24) [Golgi] + diglyceride (1-18:1, 2-16:1) [Golgi membrane]
   Genes: IPT1 [YDR072C]

1056. inositolphosphotransferase (PI (1-16:0, 2-18:1) MIPC-D (C24)) (No1)
   mannosylinositol phosphorylceramide D (C24) [Golgi] + 1-phosphatidyl-1D-myo-inositol (1-16:0, 2-18:1) [Golgi membrane] + 2.81436e-07 prot_P38954 [cytoplasm] -> inositol phosphomannosylinositol phosphoceramide D (C24) [Golgi] + diglyceride (1-16:0, 2-18:1) [Golgi membrane]
   Genes: IPT1 [YDR072C]

1057. inositolphosphotransferase (PI (1-16:1, 2-18:1) MIPC-D (C24)) (No1)
   mannosylinositol phosphorylceramide D (C24) [Golgi] + 1-phosphatidyl-1D-myo-inositol (1-16:1, 2-18:1) [Golgi membrane] + 2.81436e-07 prot_P38954 [cytoplasm] -> inositol phosphomannosylinositol phosphoceramide D (C24) [Golgi] + diglyceride (1-16:1, 2-18:1) [Golgi membrane]
   Genes: IPT1 [YDR072C]

1058. inositolphosphotransferase (PI (1-18:0, 2-18:1) MIPC-D (C24)) (No1)
   mannosylinositol phosphorylceramide D (C24) [Golgi] + 1-phosphatidyl-1D-myo-inositol (1-18:0, 2-18:1) [Golgi membrane] + 2.81436e-07 prot_P38954 [cytoplasm] -> inositol phosphomannosylinositol phosphoceramide D (C24) [Golgi] + diglyceride (1-18:0, 2-18:1) [Golgi membrane]
   Genes: IPT1 [YDR072C]

1059. inositolphosphotransferase (PI (1-18:1, 2-18:1) MIPC-D (C24)) (No1)
   mannosylinositol phosphorylceramide D (C24) [Golgi] + 1-phosphatidyl-1D-myo-inositol (1-18:1, 2-18:1) [Golgi membrane] + 2.81436e-07 prot_P38954 [cytoplasm] -> inositol phosphomannosylinositol phosphoceramide D (C24) [Golgi] + diglyceride (1-18:1, 2-18:1) [Golgi membrane]
   Genes: IPT1 [YDR072C]

1060. MIPC synthase (No2)
   3.91788e-06 prot_P35206 [cytoplasm] + 3.91788e-06 prot_P33300 [cytoplasm] + pmet_r_0755 [Golgi] -> GDP [Golgi] + mannosylinositol phosphorylceramide D (C24) [Golgi]
   Genes: CSG2 [YBR036C] and SUR1 [YPL057C]

1061. MIPC synthase (No1)
   0.00298686 prot_P35206 [cytoplasm] + 0.00298686 prot_P38287 [cytoplasm] + pmet_r_0756 [Golgi] -> GDP [Golgi] + mannosylinositol phosphorylceramide D (C26) [Golgi]
   Genes: CSG2 [YBR036C] and CSH1 [YBR161W]

1062. mannosylinositol phosphorylceramide D (C26) [Golgi] SLIME rxn
   mannosylinositol phosphorylceramide D (C26) [Golgi] -> 1.13246 mannosylinositol phosphorylceramide backbone [Golgi] + 0.284483 C18:0 chain [cytoplasm] + 0.396698 C26:0 chain [cytoplasm]

1063. MIPC transport
   mannosylinositol phosphorylceramide D (C26) [Golgi] -> mannosylinositol phosphorylceramide D (C26) [endoplasmic reticulum]

1064. MIPC transport (reversible)
   mannosylinositol phosphorylceramide D (C26) [endoplasmic reticulum] -> mannosylinositol phosphorylceramide D (C26) [Golgi]

1065. inositolphosphotransferase (PI (1-16:0, 2-16:1) MIPC-D (C26)) (No1)
   mannosylinositol phosphorylceramide D (C26) [Golgi] + 1-phosphatidyl-1D-myo-inositol (1-16:0, 2-16:1) [Golgi membrane] + 2.81436e-07 prot_P38954 [cytoplasm] -> inositol phosphomannosylinositol phosphoceramide D (C26) [Golgi] + diglyceride (1-16:0, 2-16:1) [Golgi membrane]
   Genes: IPT1 [YDR072C]

1066. inositol phosphomannosylinositol phosphoceramide D (C26) [Golgi] SLIME rxn
   inositol phosphomannosylinositol phosphoceramide D (C26) [Golgi] -> 1.37458 inositol phosphomannosylinositol phosphoceramide backbone [Golgi] + 0.284483 C18:0 chain [cytoplasm] + 0.396698 C26:0 chain [cytoplasm]

1067. M(IP)2C transport
   inositol phosphomannosylinositol phosphoceramide D (C26) [Golgi] -> inositol phosphomannosylinositol phosphoceramide D (C26) [endoplasmic reticulum]

1068. M(IP)2C transport (reversible)
   inositol phosphomannosylinositol phosphoceramide D (C26) [endoplasmic reticulum] -> inositol phosphomannosylinositol phosphoceramide D (C26) [Golgi]

1069. inositolphosphotransferase (PI (1-16:1, 2-16:1) MIPC-D (C26)) (No1)
   mannosylinositol phosphorylceramide D (C26) [Golgi] + 1-phosphatidyl-1D-myo-inositol (1-16:1, 2-16:1) [Golgi membrane] + 2.81436e-07 prot_P38954 [cytoplasm] -> inositol phosphomannosylinositol phosphoceramide D (C26) [Golgi] + diglyceride (1-16:1, 2-16:1) [Golgi membrane]
   Genes: IPT1 [YDR072C]

1070. inositolphosphotransferase (PI (1-18:0, 2-16:1) MIPC-D (C26)) (No1)
   mannosylinositol phosphorylceramide D (C26) [Golgi] + 1-phosphatidyl-1D-myo-inositol (1-18:0, 2-16:1) [Golgi membrane] + 2.81436e-07 prot_P38954 [cytoplasm] -> inositol phosphomannosylinositol phosphoceramide D (C26) [Golgi] + diglyceride (1-18:0, 2-16:1) [Golgi membrane]
   Genes: IPT1 [YDR072C]

1071. inositolphosphotransferase (PI (1-18:1, 2-16:1) MIPC-D (C26)) (No1)
   mannosylinositol phosphorylceramide D (C26) [Golgi] + 1-phosphatidyl-1D-myo-inositol (1-18:1, 2-16:1) [Golgi membrane] + 2.81436e-07 prot_P38954 [cytoplasm] -> inositol phosphomannosylinositol phosphoceramide D (C26) [Golgi] + diglyceride (1-18:1, 2-16:1) [Golgi membrane]
   Genes: IPT1 [YDR072C]

1072. inositolphosphotransferase (PI (1-16:0, 2-18:1) MIPC-D (C26)) (No1)
   mannosylinositol phosphorylceramide D (C26) [Golgi] + 1-phosphatidyl-1D-myo-inositol (1-16:0, 2-18:1) [Golgi membrane] + 2.81436e-07 prot_P38954 [cytoplasm] -> inositol phosphomannosylinositol phosphoceramide D (C26) [Golgi] + diglyceride (1-16:0, 2-18:1) [Golgi membrane]
   Genes: IPT1 [YDR072C]

1073. inositolphosphotransferase (PI (1-16:1, 2-18:1) MIPC-D (C26)) (No1)
   mannosylinositol phosphorylceramide D (C26) [Golgi] + 1-phosphatidyl-1D-myo-inositol (1-16:1, 2-18:1) [Golgi membrane] + 2.81436e-07 prot_P38954 [cytoplasm] -> inositol phosphomannosylinositol phosphoceramide D (C26) [Golgi] + diglyceride (1-16:1, 2-18:1) [Golgi membrane]
   Genes: IPT1 [YDR072C]

1074. inositolphosphotransferase (PI (1-18:0, 2-18:1) MIPC-D (C26)) (No1)
   mannosylinositol phosphorylceramide D (C26) [Golgi] + 1-phosphatidyl-1D-myo-inositol (1-18:0, 2-18:1) [Golgi membrane] + 2.81436e-07 prot_P38954 [cytoplasm] -> inositol phosphomannosylinositol phosphoceramide D (C26) [Golgi] + diglyceride (1-18:0, 2-18:1) [Golgi membrane]
   Genes: IPT1 [YDR072C]

1075. inositolphosphotransferase (PI (1-18:1, 2-18:1) MIPC-D (C26)) (No1)
   mannosylinositol phosphorylceramide D (C26) [Golgi] + 1-phosphatidyl-1D-myo-inositol (1-18:1, 2-18:1) [Golgi membrane] + 2.81436e-07 prot_P38954 [cytoplasm] -> inositol phosphomannosylinositol phosphoceramide D (C26) [Golgi] + diglyceride (1-18:1, 2-18:1) [Golgi membrane]
   Genes: IPT1 [YDR072C]

1076. MIPC synthase (No2)
   3.91788e-06 prot_P35206 [cytoplasm] + 3.91788e-06 prot_P33300 [cytoplasm] + pmet_r_0756 [Golgi] -> GDP [Golgi] + mannosylinositol phosphorylceramide D (C26) [Golgi]
   Genes: CSG2 [YBR036C] and SUR1 [YPL057C]

1077. N-acteylglutamate synthase (No1)
   pmet_r_0761 [mitochondrion] + 0.00126263 prot_P40360 [cytoplasm] -> CoA [mitochondrion] + H+ [mitochondrion] + N-acetyl-L-glutamate [mitochondrion]
   Genes: ARG2 [YJL071W]

1078. N-acetyl-L-glutamate transport (reversible)
   N-acetyl-L-glutamate [mitochondrion] -> N-acetyl-L-glutamate [cytoplasm]

1079. N-acetyl-L-glutamate transport
   N-acetyl-L-glutamate [cytoplasm] -> N-acetyl-L-glutamate [mitochondrion]

1080. N-acetyl-L-glutamate transport (reversible)
   N-acetyl-L-glutamate [cytoplasm] -> N-acetyl-L-glutamate [extracellular]

1081. N-acetyl-L-glutamate transport
   N-acetyl-L-glutamate [extracellular] -> N-acetyl-L-glutamate [cytoplasm]

1082. N-acteylglutamate synthase (No2)
   pmet_r_0761 [mitochondrion] + 0.00126263 prot_Q04728 [cytoplasm] -> CoA [mitochondrion] + H+ [mitochondrion] + N-acetyl-L-glutamate [mitochondrion]
   Genes: ARG7 [YMR062C]

1083. NAD kinase (No1)
   0.000330688 prot_P32622 [cytoplasm] + pmet_r_0766 [mitochondrion] -> ADP [mitochondrion] + H+ [mitochondrion] + NADP(+) [mitochondrion]
   Genes: YEF1 [YEL041W]

1084. NAD kinase (No2)
   0.000103648 prot_P21373 [cytoplasm] + pmet_r_0766 [mitochondrion] -> ADP [mitochondrion] + H+ [mitochondrion] + NADP(+) [mitochondrion]
   Genes: UTR1 [YJR049C]

1085. NAD kinase (No3)
   pmet_r_0766 [mitochondrion] + 0.000330688 prot_Q06892 [cytoplasm] -> ADP [mitochondrion] + H+ [mitochondrion] + NADP(+) [mitochondrion]
   Genes: POS5 [YPL188W]

1086. NAD nucleosidase nuclear (No1)
   pmet_r_0767 [nucleus] + 1.72533e-06 prot_P06700 [cytoplasm] -> ADP-ribose [nucleus] + H+ [nucleus] + nicotinamide [nucleus]
   Genes: SIR2 [YDL042C]

1087. nicotinamide diffusion (reversible)
   nicotinamide [nucleus] -> nicotinamide [cytoplasm]

1088. nicotinamide diffusion
   nicotinamide [cytoplasm] -> nicotinamide [nucleus]

1089. NAD nucleosidase nuclear (No2)
   pmet_r_0767 [nucleus] + 1.72533e-06 prot_P53688 [cytoplasm] -> ADP-ribose [nucleus] + H+ [nucleus] + nicotinamide [nucleus]
   Genes: HST4 [YDR191W]

1090. NAD nucleosidase nuclear (No3)
   pmet_r_0767 [nucleus] + 1.72533e-06 prot_P53685 [cytoplasm] -> ADP-ribose [nucleus] + H+ [nucleus] + nicotinamide [nucleus]
   Genes: HST1 [YOL068C]

1091. NAD nucleosidase nuclear (No4)
   pmet_r_0767 [nucleus] + 1.72533e-06 prot_P53687 [cytoplasm] -> ADP-ribose [nucleus] + H+ [nucleus] + nicotinamide [nucleus]
   Genes: HST3 [YOR025W]

1092. NAD nucleosidase nuclear (No5)
   pmet_r_0767 [nucleus] + 1.72533e-06 prot_P53686 [cytoplasm] -> ADP-ribose [nucleus] + H+ [nucleus] + nicotinamide [nucleus]
   Genes: HST2 [YPL015C]

1093. NADH dehydrogenase, cytosolic/mitochondrial (arm)
   H+ [cytoplasm] + NADH [cytoplasm] + ubiquinone-6 [mitochondrion] -> pmet_r_0770 [cytoplasm]
   Genes: NDE2 [YDL085W] or NDE1 [YMR145C]

1094. NADH dehydrogenase, cytosolic/mitochondrial (No1)
   pmet_r_0770 [cytoplasm] + 5.55556e-07 prot_Q07500 [cytoplasm] -> NAD [cytoplasm] + ubiquinol-6 [mitochondrion]
   Genes: NDE2 [YDL085W]

1095. NADH dehydrogenase, cytosolic/mitochondrial (No2)
   pmet_r_0770 [cytoplasm] + 5.55556e-07 prot_P40215 [cytoplasm] -> NAD [cytoplasm] + ubiquinol-6 [mitochondrion]
   Genes: NDE1 [YMR145C]

1096. NADH kinase mitochondrial (No1)
   1.72533e-05 prot_P32622 [cytoplasm] + pmet_r_0772 [mitochondrion] -> ADP [mitochondrion] + H+ [mitochondrion] + NADPH [mitochondrion]
   Genes: YEF1 [YEL041W]

1097. NADH kinase mitochondrial (No2)
   0.000103648 prot_P21373 [cytoplasm] + pmet_r_0772 [mitochondrion] -> ADP [mitochondrion] + H+ [mitochondrion] + NADPH [mitochondrion]
   Genes: UTR1 [YJR049C]

1098. NADH kinase mitochondrial (No3)
   1.72533e-05 prot_Q06892 [cytoplasm] + pmet_r_0772 [mitochondrion] -> ADP [mitochondrion] + H+ [mitochondrion] + NADPH [mitochondrion]
   Genes: POS5 [YPL188W]

1099. NADH:ubiquinone oxidoreductase (No1)
   H+ [mitochondrion] + NADH [mitochondrion] + ubiquinone-6 [mitochondrion] + 5.55556e-07 prot_P32340 [cytoplasm] -> NAD [mitochondrion] + ubiquinol-6 [mitochondrion]
   Genes: NDI1 [YML120C]

1100. nicotinamide-nucleotide adenylyltransferase (No1)
   pmet_r_0784 [nucleus] + 0.00011526 prot_P53204 [cytoplasm] -> diphosphate [nucleus] + NAD [nucleus]
   Genes: NMA2 [YGR010W]

1101. nicotinamide-nucleotide adenylyltransferase (No2)
   0.00011526 prot_Q06178 [cytoplasm] + pmet_r_0784 [nucleus] -> diphosphate [nucleus] + NAD [nucleus]
   Genes: NMA1 [YLR328W]

1102. nucleoside diphosphatase (No1)
   H2O [Golgi] + UDP [Golgi] + 7.25268e-08 prot_P32621 [cytoplasm] -> H+ [Golgi] + phosphate [Golgi] + UMP [Golgi]
   Genes: GDA1 [YEL042W]

1103. nucleoside-diphosphatase (GDP), Golgi (No1)
   GDP [Golgi] + H2O [Golgi] + 7.25268e-08 prot_P32621 [cytoplasm] -> GMP [Golgi] + H+ [Golgi] + phosphate [Golgi]
   Genes: GDA1 [YEL042W]

1104. GDP-mannose antiport
   GDP-alpha-D-mannose [cytoplasm] + GMP [Golgi] -> GDP-alpha-D-mannose [Golgi] + GMP [cytoplasm]
   Genes: VRG4 [YGL225W]

1105. GDP-alpha-D-mannose transport (reversible)
   GDP-alpha-D-mannose [Golgi] -> GDP-alpha-D-mannose [cytoplasm]

1106. GDP-alpha-D-mannose transport
   GDP-alpha-D-mannose [cytoplasm] -> GDP-alpha-D-mannose [Golgi]

1107. GMP transport via proton symport (reversible)
   GMP [cytoplasm] + H+ [cytoplasm] -> H+ [extracellular] + GMP [extracellular]

1108. GMP transport via proton symport
   H+ [extracellular] + GMP [extracellular] -> GMP [cytoplasm] + H+ [cytoplasm]

Subsystem: Transport